agita_genomic (mishakula-group/Dechloromonas_agitata_GSM): UDP-alpha-D-glucose biosynthesis I
Organism: an organism or community that the file does not name
7 reactions and 2 genes.

reaction | equation | compartment | EC | gene rule | PMID
UTP:alpha-D-glucose-1-phosphate uridylyltransferase | UTP-c0 + Glucose-1-phosphate-c0 <=> PPi-c0 + UDP-glucose-c0 | cytosol | 2.7.7.64, 2.7.7.9 | NZ_KI912532_1_2857514_2856669 | -
UTP:beta-L-arabinose-1-phosphate uridylyltransferase | UTP-c0 + beta-L-Arabinose 1-phosphate-c0 <=> PPi-c0 + UDP-L-arabinose-c0 | cytosol | 2.7.7.64, 2.7.7.9 | NZ_KI912532_1_2857514_2856669 | -
alpha-D-Glucose 1-phosphate 1,6-phosphomutase | Glucose-1-phosphate-c0 <=> D-glucose-6-phosphate-c0 | cytosol | 5.4.2.2, 2.7.5.1 | NZ_KI912532_1_3613398_3614762 | -
D-Ribose 1,5-phosphomutase | Ribose 1-phosphate-c0 <=> ribose-5-phosphate | cytosol | 5.4.2.2, 2.7.5.1 | NZ_KI912532_1_3613398_3614762 | -
alpha-D-Hexose 1-phosphate 1,6-phosphomutase | alpha-D-Hexose 1-phosphate <=> alpha-D-Hexose 6-phosphate | cytosol | 5.4.2.2, 2.7.5.1 | NZ_KI912532_1_3613398_3614762 | -
alpha-D-glucose 1,6-phosphomutase | Glucose-1-phosphate-c0 <=> beta-D-Glucose 6-phosphate-c0 | cytosol | 5.4.2.2, 2.7.5.1 | NZ_KI912532_1_3613398_3614762 | -
D-Ribose 1,5-phosphomutase | Ribose 1-phosphate-c0 <=> alpha-D-Ribose 5-phosphate-c0 | cytosol | 5.4.2.2, 2.7.5.1 | NZ_KI912532_1_3613398_3614762 | -

Genes: NZ_KI912532_1_2857514_2856669, NZ_KI912532_1_3613398_3614762